EMBL GEMs Anaerostipes caccae DSM 14662: Glycerolipid metabolism
Organism: Anaerostipes caccae DSM 14662
3 reactions and 5 genes.
The model file names no subsystems; reactions are grouped by the subsystem or pathway that their identifiers have in BiGG, VMH, KEGG or MetaCyc, so a group may be only a fragment of its pathway.

1. Alcohol dehydrogenase  glycerol  NADP, EC 1.1.1.72
   D-Glyceraldehyde + H+ + Nicotinamide adenine dinucleotide phosphate - reduced → Glycerol + Nicotinamide adenine dinucleotide phosphate  (cytosol)
   Genes: WP_006566663.1 or LCQ53_RS09930

2. Dihydroxyacetone kinase, EC 2.7.1.29
   ATP + Dihydroxyacetone → ADP + Dihydroxyacetone phosphate + H+  (cytosol)
   Genes: WP_006567620.1 or LCQ53_RS01950

3. D-Glyceraldehyde dehydrogenase, EC 1.2.1.3
   D-Glyceraldehyde + H2O + Nicotinamide adenine dinucleotide → (R)-Glycerate + 2 H+ + Nicotinamide adenine dinucleotide - reduced  (cytosol)
   Genes: WP_006566997.1

Genes: WP_006566663.1, LCQ53_RS09930, WP_006567620.1, LCQ53_RS01950, WP_006566997.1